Pathway: Degradation of aromatic compounds - Pseudomonas simiae PCL1751
KEGG pathway pfw01220
Organism: Pseudomonas simiae PCL1751 (Prokaryotes > Bacteria > other Gammaproteobacteria > Pseudomonas)
Genes are placed on KEGG's reference pathway by orthology. The organism may not use every step.
Class: Pathway map

## Homoprotocatechuate degradation, homoprotocatechuate => 2-oxohept-3-enedioate (module M00533, complete in this genome)
Step 1: 3,4-Dihydroxyphenylacetate => 2-Hydroxy-5-carboxymethylmuconate semialdehyde. 3,4-Dihydroxyphenylacetate + Oxygen <=> 2-Hydroxy-5-carboxymethylmuconate semialdehyde (R03303, EC 1.13.11.15). Catalysed by 3,4-dihydroxyphenylacetate 2,3-dioxygenase: hpaD (PF1751_v1c34810).
Step 2: 2-Hydroxy-5-carboxymethylmuconate semialdehyde => 5-Carboxymethyl-2-hydroxymuconate. 2-Hydroxy-5-carboxymethylmuconate semialdehyde + NAD+ + H2O <=> 5-Carboxymethyl-2-hydroxymuconate + NADH + H+ (R04418, EC 1.2.1.60). Catalysed by 5-carboxymethyl-2-hydroxymuconic-semialdehyde dehydrogenase: hpaE (PF1751_v1c34800).
Step 3: 5-Carboxymethyl-2-hydroxymuconate <=> 5-Carboxy-2-oxohept-3-enedioate (R04379, EC 5.3.3.10). Catalysed by 5-carboxymethyl-2-hydroxymuconate isomerase: hpcD (PF1751_v1c14800), PF1751_v1c25990, hpcD (PF1751_v1c34820).
Step 4: 5-Carboxy-2-oxohept-3-enedioate => 2-Hydroxyhepta-2,4-dienedioate. 5-Carboxy-2-oxohept-3-enedioate <=> 2-Hydroxyhepta-2,4-dienedioate + CO2 (R04380, EC 4.1.1.68). Catalysed by 5-oxopent-3-ene-1,2,5-tricarboxylate decarboxylase / 2-hydroxyhepta-2,4-diene-1,7-dioate isomerase: hpaG (PF1751_v1c34780), hpaG (PF1751_v1c34790).
Step 5: 2-Hydroxyhepta-2,4-dienedioate => 2-Oxohept-3-enedioate. 2-Oxohept-3-enedioate <=> 2-Hydroxyhepta-2,4-dienedioate (R04134, EC 5.3.3.-). Catalysed by 5-oxopent-3-ene-1,2,5-tricarboxylate decarboxylase / 2-hydroxyhepta-2,4-diene-1,7-dioate isomerase: hpaG.

## Catechol ortho-cleavage, catechol => 3-oxoadipate (module M00568, complete in this genome)
Step 1: Catechol => cis,cis-Muconate. Catechol + Oxygen <=> cis,cis-Muconate (R00817, EC 1.13.11.1). Catalysed by catechol 1,2-dioxygenase: catA (PF1751_v1c46400).
Step 2: cis,cis-Muconate <=> (S)-5-Oxo-2,5-dihydrofuran-2-acetate (R06989, EC 5.5.1.1). Catalysed by muconate cycloisomerase: catB (PF1751_v1c46420).
Step 3: (S)-5-Oxo-2,5-dihydrofuran-2-acetate <=> 2-Oxo-2,3-dihydrofuran-5-acetate (R06990, EC 5.3.3.4). Catalysed by muconolactone D-isomerase: catC (PF1751_v1c46410).
Step 4: 2-Oxo-2,3-dihydrofuran-5-acetate => 3-Oxoadipate. 2-Oxo-2,3-dihydrofuran-5-acetate + H2O <=> 3-Oxoadipate (R02991, EC 3.1.1.24). Catalysed by 3-oxoadipate enol-lactonase: pcaD (PF1751_v1c13210), PF1751_v1c40320.

## Further reactions
2-Hydroxymuconate <=> gamma-Oxalocrotonate (R03966, EC 5.3.2.6). Catalysed by 4-oxalocrotonate tautomerase: PF1751_v1c02640.
2-Hydroxy-5-methyl-cis,cis-muconate <=> 2-Oxo-5-methyl-cis-muconate (R05389, EC 5.3.2.6). Catalysed by 4-oxalocrotonate tautomerase: PF1751_v1c02640.
trans-Cinnamate => cis-3-(3-Carboxyethenyl)-3,5-cyclohexadiene-1,2-diol. trans-Cinnamate + Oxygen + NADH + H+ <=> cis-3-(3-Carboxyethenyl)-3,5-cyclohexadiene-1,2-diol + NAD+ (R06783, EC 1.14.12.19). Catalysed by 3-phenylpropionate/trans-cinnamate dioxygenase ferredoxin reductase component: PF1751_v1c20830.
trans-3-Hydroxycinnamate => trans-2,3-Dihydroxycinnamate. trans-3-Hydroxycinnamate + Oxygen + NADH + H+ <=> trans-2,3-Dihydroxycinnamate + H2O + NAD+ (R06787, EC 1.14.13.127). Catalysed by 3-(3-hydroxy-phenyl)propionate hydroxylase: PF1751_v1c35480.
4-Methylcatechol => 3-Methyl-cis,cis-hexadienedioate. 4-Methylcatechol + Oxygen <=> 3-Methyl-cis,cis-hexadienedioate (R05299, EC 1.13.11.1). Catalysed by catechol 1,2-dioxygenase: catA.
3-Methyl-cis,cis-hexadienedioate <=> 3-Methylmuconolactone (R09229, EC 5.5.1.1). Catalysed by muconate cycloisomerase: catB.
3,4-Dihydroxybenzoate => 3-Carboxy-cis,cis-muconate. 3,4-Dihydroxybenzoate + Oxygen <=> 3-Carboxy-cis,cis-muconate (R01631, EC 1.13.11.3). Catalysed by protocatechuate 3,4-dioxygenase, alpha subunit: pcaG (PF1751_v1c13180); protocatechuate 3,4-dioxygenase, beta subunit: pcaH (PF1751_v1c13170).
3-Carboxy-cis,cis-muconate => 2-Carboxy-2,5-dihydro-5-oxofuran-2-acetate. 2-Carboxy-2,5-dihydro-5-oxofuran-2-acetate <=> 3-Carboxy-cis,cis-muconate (R03307, EC 5.5.1.2). Catalysed by 3-carboxy-cis,cis-muconate cycloisomerase: pcaB (PF1751_v1c13200), PF1751_v1c21910.
2-Carboxy-2,5-dihydro-5-oxofuran-2-acetate => 2-Oxo-2,3-dihydrofuran-5-acetate. 2-Carboxy-2,5-dihydro-5-oxofuran-2-acetate <=> 2-Oxo-2,3-dihydrofuran-5-acetate + CO2 (R03470, EC 4.1.1.44). Catalysed by 4-carboxymuconolactone decarboxylase: pcaC (PF1751_v1c08240), pcaC (PF1751_v1c13220).
4-Hydroxybenzoate => 3,4-Dihydroxybenzoate. 4-Hydroxybenzoate + Oxygen + NADPH + H+ <=> 3,4-Dihydroxybenzoate + NADP+ + H2O (R01298, EC 1.14.13.2). Catalysed by p-hydroxybenzoate 3-monooxygenase: pobA (PF1751_v1c14910).
Phenol => 4-Hydroxybenzoate. 4-Hydroxybenzoate <=> Phenol + CO2 (R01238, EC 4.1.1.61). Catalysed by flavin prenyltransferase: PF1751_v1c48540.
epsilon-Caprolactone => 6-Hydroxyhexanoic acid. epsilon-Caprolactone + H2O <=> 6-Hydroxyhexanoic acid (R03751, EC 3.1.1.17). Catalysed by gluconolactonase: PF1751_v1c28910.
3-(3-Hydroxyphenyl)propanoic acid => 3-(2,3-Dihydroxyphenyl)propanoate. 3-(3-Hydroxyphenyl)propanoic acid + Oxygen + NADH + H+ <=> 3-(2,3-Dihydroxyphenyl)propanoate + H2O + NAD+ (R06786, EC 1.14.13.127). Catalysed by 3-(3-hydroxy-phenyl)propionate hydroxylase: PF1751_v1c35480.
Phenylpropanoate => cis-3-(Carboxy-ethyl)-3,5-cyclo-hexadiene-1,2-diol. Phenylpropanoate + Oxygen + NADH + H+ <=> cis-3-(Carboxy-ethyl)-3,5-cyclo-hexadiene-1,2-diol + NAD+ (R06782, EC 1.14.12.19). Catalysed by 3-phenylpropionate/trans-cinnamate dioxygenase ferredoxin reductase component: PF1751_v1c20830.
1-Hydroxymethylnaphthalene => 1-Naphthaldehyde. 1-Hydroxymethylnaphthalene + NAD+ <=> 1-Naphthaldehyde + NADH + H+ (R06917, EC 1.1.1.1). Catalysed by S-(hydroxymethyl)glutathione dehydrogenase / alcohol dehydrogenase: PF1751_v1c12410; alcohol dehydrogenase, propanol-preferring: PF1751_v1c35640; alcohol dehydrogenase: adhB (PF1751_v1c13540).
(2-Naphthyl)methanol => 2-Naphthaldehyde. (2-Naphthyl)methanol + NAD+ <=> 2-Naphthaldehyde + NADH + H+ (R06927, EC 1.1.1.1). Catalysed by S-(hydroxymethyl)glutathione dehydrogenase / alcohol dehydrogenase: PF1751_v1c12410; alcohol dehydrogenase, propanol-preferring: PF1751_v1c35640; alcohol dehydrogenase: adhB.

## Modules complete in this genome
Homoprotocatechuate degradation, homoprotocatechuate => 2-oxohept-3-enedioate (M00533)
Catechol ortho-cleavage, catechol => 3-oxoadipate (M00568)
